One subsystem of AGORA2 Salmonella enterica subsp enterica serovar Enteritidis str CDC 2010K 1566, a genome-scale metabolic model of Salmonella enterica subsp enterica serovar Enteritidis str CDC 2010K 1566, version 2.01: 30 reactions and 24 genes.

reaction | equation | compartment | EC | gene rule | PMID
3-deoxy-D-manno-octulosonic-acid 8-phosphate synthease, reversible | D-Arabinose 5-phosphate + H2O + Phosphoenolpyruvate <=> 3-Deoxy-D-manno-octulosonate 8-phosphate + phosphate | cytosol | 2.5.1.55 | SEEE1566_RS34330 | -
3-deoxy-manno-octulosonate-8-phosphatase | H2O + 3-Deoxy-D-manno-octulosonate 8-phosphate => 3-Deoxy-D-manno-2-octulosonate + phosphate | cytosol | 3.1.3.45 | SEEE1566_RS25125 | -
3-deoxy-manno-octulosonate cytidylyltransferase | CTP + 3-Deoxy-D-manno-2-octulosonate => CMP-3-deoxy-D-manno-octulosonate + Diphosphate | cytosol | 2.7.7.38 | SEEE1566_RS36140 | -
3-deoxy-D-manno-octulosonic acid transferase | CMP-3-deoxy-D-manno-octulosonate + KDO-lipid IV(A) <=> CMP + H+ + KDO(2)-lipid IV(A) | cytosol | 2.4.99.13 | - | -
Endotoxin Synthesis (lauroyl transferase) | Dodecanoyl-ACP (n-C12:0ACP) + KDO(2)-lipid IV(A) => acyl carrier protein + KDO(2)-lipid IV(A) with laurate | cytosol | 2.3.1.- | SEEE1566_RS44425 or SEEE1566_RS27700 or SEEE1566_RS35020 | -
Endotoxin Synthesis (myristoyl transferase) | KDO(2)-lipid IV(A) with laurate + Myristoyl-ACP (n-C14:0ACP) => acyl carrier protein + KDO(2)-lipid (A) | cytosol | 2.3.1.- | - | -
heptosyltransferase I (LPS core synthesis) | ADP-L-glycero-D-manno-heptose + KDO(2)-lipid (A) => ADP + H+ + heptosyl-kdo2-lipidA | cytosol | 2.4.1.- | SEEE1566_RS42320 | -
heptosyltransferase II (LPS core synthesis) | ADP-L-glycero-D-manno-heptose + heptosyl-kdo2-lipidA => ADP + H+ + heptosyl-heptosyl-kdo2-lipidA | cytosol | 2.4.1.- | SEEE1566_RS42315 | -
LPS heptose kinase I (LPS core synthesis) | ATP + heptosyl-heptosyl-kdo2-lipidA => ADP + H+ + phospho-heptosyl-heptosyl-kdo2-lipidA | cytosol | 2.7.1.166 | SEEE1566_RS42365 | -
heptosyltransferase III (LPS core synthesis) | ADP-L-glycero-D-manno-heptose + phospho-heptosyl-heptosyl-kdo2-lipidA => ADP + H+ + heptosyl-phospho-heptosyl-heptosyl-kdo2-lipidA | cytosol | 2.4.1.- | SEEE1566_RS42375 | -
LPS heptose kinase II (LPS core synthesis) | ATP + heptosyl-phospho-heptosyl-heptosyl-kdo2-lipidA => ADP + H+ + phospho-heptosyl-phospho-heptosyl-heptosyl-kdo2-lipidA | cytosol | 2.7.1.167 | SEEE1566_RS42340 | -
3-deoxy-D-manno-octulosonic acid transferase III (LPS core biosynthesis) | CMP-3-deoxy-D-manno-octulosonate + phospho-heptosyl-phospho-heptosyl-heptosyl-kdo2-lipidA => CMP + H+ + kdo-phospho-heptosyl-phospho-heptosyl-heptosyl-kdo2-lipidA | cytosol | 2.4.99.12 | SEEE1566_RS42335 | -
rhamnosyltransferase I (LPS core biosynthesis) | dTDP-L-rhamnose + kdo-phospho-heptosyl-phospho-heptosyl-heptosyl-kdo2-lipidA => dTDP + H+ + inner core oligosaccharide lipid A (E coli) | cytosol | 2.4.1.- | - | -
glucosyltransferase I (LPS core synthesis) | inner core oligosaccharide lipid A (E coli) + UDPglucose => glucosyl-inner core oligosaccharide lipid A + H+ + UDP | cytosol | 2.4.1.- | SEEE1566_RS42370 | -
galactosyltransferase I (LPS core synthesis) | glucosyl-inner core oligosaccharide lipid A + UDPglucose => galactosyl-glucosyl-inner core oligosaccharide lipid A + H+ + UDP | cytosol | 2.4.1.- | SEEE1566_RS42355 | -
glucosyltransferase II (LPS core synthesis) | galactosyl-glucosyl-inner core oligosaccharide lipid A + UDPglucose => glucosyl-galactosyl-glucosyl-inner core oligosaccharide lipid A + H+ + UDP | cytosol | 2.4.1.- | SEEE1566_RS48270 | -
glucosyltransferase III (LPS core synthesis) | glucosyl-galactosyl-glucosyl-inner core oligosaccharide lipid A + UDPglucose => glucosyl-glucosyl-galactosyl-glucosyl-inner core oligosaccharide lipid A + H+ + UDP | cytosol | 2.4.1.- | - | -
heptosyltransferase IV (LPS core synthesis) | ADP-L-glycero-D-manno-heptose + glucosyl-glucosyl-galactosyl-glucosyl-inner core oligosaccharide lipid A => ADP + core oligosaccharide lipid A + H+ | cytosol | 2.4.1.56 | SEEE1566_RS42330 | -
3-deoxy-D-manno-octulosonic acid transferase | CMP-3-deoxy-D-manno-octulosonate + 2,3,23-Tetrakis(beta-hydroxymyristoyl)-D-glucosaminyl-1,6-beta-D-glucosamine 1,4-bisphosphate => CMP + H+ + KDO-lipid IV(A) | cytosol | 2.4.99.12 | - | -
sedoheptulose 7-phosphate isomerase (reversible) | Sedoheptulose 7-phosphate <=> D-Glycero-D-manno-heptose 7-phosphate | cytosol | 5.3.1.- | - | -
D-glycero-D-manno-heptose 7-phosphate kinase | ATP + D-Glycero-D-manno-heptose 7-phosphate => ADP + D-Glycero-D-manno-heptose 1,7-bisphosphate + H+ | cytosol | 2.7.1.167, 2.7.7.70 | - | -
D-glycero-D-manno-heptose 1,7-bisphosphate phosphatase | D-Glycero-D-manno-heptose 1,7-bisphosphate + H2O => D-Glycero-D-manno-heptose 1-phosphate + phosphate | cytosol | 3.1.3.82, 3.1.3.83 | SEEE1566_RS38750 | -
D-glycero-D-manno-hepose 1-phosphate adenyltransferase | ATP + D-Glycero-D-manno-heptose 1-phosphate + H+ => ADP-D-glycero-D-manno-heptose + Diphosphate | cytosol | 2.7.1.167, 2.7.7.70 | - | -
ADP-D-glycero-D-manno-heptose epimerase | ADP-D-glycero-D-manno-heptose => ADP-L-glycero-D-manno-heptose | cytosol | 5.1.3.20 | SEEE1566_RS42310 | -
dTDP-4-dehydrorhamnose reductase, reversible | dTDP-4-dehydro-6-deoxy-L-mannose(2-) + H+ + NADPH <=> dTDP-L-rhamnose + NADP+ | cytosol | 1.1.1.133 | SEEE1566_RS45185 | -
UDP-3-O-acetylglucosamine deacetylase | H2O + UDP-3-O-(3-hydroxytetradecanoyl)-N-acetylglucosamine => Acetate + UDP-3-O-(3-hydroxytetradecanoyl)-D-glucosamine | cytosol | 3.5.1.108 | SEEE1566_RS38160 | -
UDP-3-O-(3-hydroxymyristoyl)glucosamine acyltransferase | (R)-3-Hydroxytetradecanoyl-[acyl-carrier protein] + UDP-3-O-(3-hydroxytetradecanoyl)-D-glucosamine => acyl carrier protein + H+ + UDP-2,3-bis(3-hydroxytetradecanoyl)glucosamine | cytosol | 2.3.1.191 | SEEE1566_RS38640 | -
Lipid A disaccaride synthase | 2,3-Bis(3-hydroxytetradecanoyl)-beta-D-glucosaminyl 1-phosphate + UDP-2,3-bis(3-hydroxytetradecanoyl)glucosamine => H+ + Lipid A Disaccharide + UDP | cytosol | 2.4.1.182 | SEEE1566_RS38655 | -
Tetraacyldisaccharide 4kinase | ATP + Lipid A Disaccharide => ADP + H+ + 2,3,23-Tetrakis(beta-hydroxymyristoyl)-D-glucosaminyl-1,6-beta-D-glucosamine 1,4-bisphosphate | cytosol | 2.7.1.130 | SEEE1566_RS36155 | -
UDP-sugar hydrolase | H2O + UDP-2,3-bis(3-hydroxytetradecanoyl)glucosamine => 2 H+ + 2,3-Bis(3-hydroxytetradecanoyl)-beta-D-glucosaminyl 1-phosphate + UMP | cytosol | 3.6.1.45 | SEEE1566_RS30285 | -

Genes: SEEE1566_RS42310, SEEE1566_RS44425, SEEE1566_RS27700, SEEE1566_RS35020, SEEE1566_RS42355, SEEE1566_RS42370, SEEE1566_RS48270, SEEE1566_RS38750, SEEE1566_RS42365, SEEE1566_RS42340, SEEE1566_RS42320, SEEE1566_RS42315, SEEE1566_RS42375, SEEE1566_RS42330, SEEE1566_RS36140, SEEE1566_RS25125, SEEE1566_RS34330, SEEE1566_RS38655, SEEE1566_RS42335, SEEE1566_RS45185, SEEE1566_RS36155, SEEE1566_RS38640, SEEE1566_RS38160, SEEE1566_RS30285

Subsystem: Lipopolysaccharide biosynthesis